# 2-Oxocarboxylic acid metabolism - Brevibacterium sp. BDJS002
KEGG pathway breb01210
Organism: Brevibacterium sp. BDJS002 (Prokaryotes > Bacteria > Actinomycetota > Brevibacterium)
Projected from a reference pathway through KEGG orthologs, so not all of it need apply to this organism.
Only part of this genome's gene assignments is listed here.
Class: Pathway map

Ornithine biosynthesis, glutamate => ornithine (module M00028, complete in this genome)
1) L-Glutamate => N-Acetyl-L-glutamate. Acetyl-CoA + L-Glutamate <=> CoA + N-Acetyl-L-glutamate (R00259, EC 2.3.1.1). Catalysed by glutamate N-acetyltransferase / amino-acid N-acetyltransferase: argJ (PGC08_12330); N-acetylglutamate synthase: PGC08_08720.
2) N-Acetyl-L-glutamate => N-Acetyl-L-glutamate 5-phosphate. ATP + N-Acetyl-L-glutamate <=> ADP + N-Acetyl-L-glutamate 5-phosphate (R02649, EC 2.7.2.8). Catalysed by acetylglutamate kinase: argB (PGC08_12325).
3) N-Acetyl-L-glutamate 5-phosphate => N-Acetyl-L-glutamate 5-semialdehyde. N-Acetyl-L-glutamate 5-semialdehyde + Orthophosphate + NADP+ <=> N-Acetyl-L-glutamate 5-phosphate + NADPH + H+ (R03443, EC 1.2.1.38). Catalysed by N-acetyl-gamma-glutamyl-phosphate reductase: argC (PGC08_12335).
4) N-Acetyl-L-glutamate 5-semialdehyde => N-Acetylornithine. Reaction R02283.
5) N-Acetylornithine => L-Ornithine. N-Acetylornithine + H2O <=> Acetate + L-Ornithine (R00669, EC 3.5.1.16). Catalysed by acetylornithine deacetylase: argE (PGC08_19235). Alternatively: N-Acetylornithine + L-Glutamate <=> L-Ornithine + N-Acetyl-L-glutamate (R02282, EC 2.3.1.35). Catalysed by glutamate N-acetyltransferase / amino-acid N-acetyltransferase: argJ.

Leucine biosynthesis, 2-oxoisovalerate => 2-oxoisocaproate (module M00432, complete in this genome)
1) 3-Methyl-2-oxobutanoic acid + Acetyl-CoA => alpha-Isopropylmalate. alpha-Isopropylmalate + CoA <=> Acetyl-CoA + 3-Methyl-2-oxobutanoic acid + H2O (R01213, EC 2.3.3.13). Catalysed by 2-isopropylmalate synthase: leuA (PGC08_11640).
2) alpha-Isopropylmalate => (2R,3S)-3-Isopropylmalate. alpha-Isopropylmalate <=> 2-Isopropylmaleate + H2O (R03968, EC 4.2.1.33). Catalysed by 3-isopropylmalate/(R)-2-methylmalate dehydratase large subunit: leuC (PGC08_13315); 3-isopropylmalate/(R)-2-methylmalate dehydratase small subunit: leuD (PGC08_13310). Then: (2R,3S)-3-Isopropylmalate <=> 2-Isopropylmaleate + H2O (R04001, EC 4.2.1.33). Catalysed by 3-isopropylmalate/(R)-2-methylmalate dehydratase large subunit: leuC; 3-isopropylmalate/(R)-2-methylmalate dehydratase small subunit: leuD.
3) (2R,3S)-3-Isopropylmalate => 4-Methyl-2-oxopentanoate. Reaction R04426 then R01652.

Valine/isoleucine biosynthesis, pyruvate => valine / 2-oxobutanoate => isoleucine (module M00019, partly present)
1) Pyruvate => (S)-2-Acetolactate. (S)-2-Acetolactate + CO2 <=> 2 Pyruvate (R00226, EC 2.2.1.6). Catalysed by acetolactate synthase I/II/III large subunit: PGC08_19030; acetolactate synthase I/III small subunit: ilvN (PGC08_13485).
2) (S)-2-Acetolactate <=> 3-Hydroxy-3-methyl-2-oxobutanoic acid (R05071, EC 1.1.1.86). Catalysed by ketol-acid reductoisomerase: ilvC (PGC08_13480).
3) 3-Hydroxy-3-methyl-2-oxobutanoic acid => (R)-2,3-Dihydroxy-3-methylbutanoate. (R)-2,3-Dihydroxy-3-methylbutanoate + NADP+ <=> 3-Hydroxy-3-methyl-2-oxobutanoic acid + NADPH + H+ (R04440, EC 1.1.1.86). Catalysed by ketol-acid reductoisomerase: ilvC.
Alternative to steps 2-3: (S)-2-Acetolactate => (R)-2,3-Dihydroxy-3-methylbutanoate. (R)-2,3-Dihydroxy-3-methylbutanoate + NADP+ <=> (S)-2-Acetolactate + NADPH + H+ (R04439, EC 1.1.1.86). Catalysed by ketol-acid reductoisomerase: ilvC.
4) (R)-2,3-Dihydroxy-3-methylbutanoate => 3-Methyl-2-oxobutanoic acid. (R)-2,3-Dihydroxy-3-methylbutanoate <=> 3-Methyl-2-oxobutanoic acid + H2O (R04441, EC 4.2.1.9). Catalysed by dihydroxy-acid dehydratase: ilvD (PGC08_13530).
5) 3-Methyl-2-oxobutanoic acid <=> L-Valine. Reaction R01214.
6) New starting compound: 2-Oxobutanoate => (S)-2-Aceto-2-hydroxybutanoate. Pyruvate + 2-Oxobutanoate <=> (S)-2-Aceto-2-hydroxybutanoate + CO2 (R08648, EC 2.2.1.6). Catalysed by acetolactate synthase I/II/III large subunit: PGC08_19030; acetolactate synthase I/III small subunit: ilvN.
7) (S)-2-Aceto-2-hydroxybutanoate <=> (R)-3-Hydroxy-3-methyl-2-oxopentanoate (R05069, EC 1.1.1.86). Catalysed by ketol-acid reductoisomerase: ilvC.
8) (R)-3-Hydroxy-3-methyl-2-oxopentanoate => (R)-2,3-Dihydroxy-3-methylpentanoate. (R)-2,3-Dihydroxy-3-methylpentanoate + NADP+ <=> (R)-3-Hydroxy-3-methyl-2-oxopentanoate + NADPH + H+ (R05068, EC 1.1.1.86). Catalysed by ketol-acid reductoisomerase: ilvC.
9) (R)-2,3-Dihydroxy-3-methylpentanoate => (S)-3-Methyl-2-oxopentanoic acid. (R)-2,3-Dihydroxy-3-methylpentanoate <=> (S)-3-Methyl-2-oxopentanoic acid + H2O (R05070, EC 4.2.1.9). Catalysed by dihydroxy-acid dehydratase: ilvD.
10) (S)-3-Methyl-2-oxopentanoic acid <=> L-Isoleucine. Reaction R02199.

Further reactions
(R)-2-Methylmalate => 2-Methylmaleate. (R)-2-Methylmalate <=> 2-Methylmaleate + H2O (R03896, EC 4.2.1.35). Catalysed by 3-isopropylmalate/(R)-2-methylmalate dehydratase large subunit: leuC; 3-isopropylmalate/(R)-2-methylmalate dehydratase small subunit: leuD.
2-Methylmaleate => D-erythro-3-Methylmalate. 2-Methylmaleate + H2O <=> D-erythro-3-Methylmalate (R03898, EC 4.2.1.35). Catalysed by 3-isopropylmalate/(R)-2-methylmalate dehydratase large subunit: leuC; 3-isopropylmalate/(R)-2-methylmalate dehydratase small subunit: leuD.
Oxaloacetate + Acetyl-CoA => Citrate. Citrate + CoA <=> Acetyl-CoA + H2O + Oxaloacetate (R00351, EC 2.3.3.5). Catalysed by 2-methylcitrate synthase: PGC08_05565.
2-Oxoglutarate => Succinyl-CoA. 2-Oxoglutarate + CoA + NAD+ <=> Succinyl-CoA + CO2 + NADH + H+ (R08549, EC 1.2.1.105). Catalysed by dihydrolipoyl dehydrogenase: lpdA (PGC08_10095).
2-Oxoadipate => Glutaryl-CoA. 2-Oxoadipate + CoA + NAD+ <=> Glutaryl-CoA + CO2 + NADH + H+ (R01933, EC 1.2.1.-). Catalysed by dihydrolipoyl dehydrogenase: lpdA.
Pyruvate => Acetyl-CoA. Pyruvate + CoA + NAD+ <=> Acetyl-CoA + CO2 + NADH + H+ (R00209, EC 1.2.1.104). Catalysed by pyruvate dehydrogenase E1 component: aceE (PGC08_04570); dihydrolipoyl dehydrogenase: lpdA; pyruvate dehydrogenase E2 component (dihydrolipoyllysine-residue acetyltransferase): sucB (PGC08_10090).
3-Methyl-2-oxobutanoic acid => 2-Methylpropanoyl-CoA. 3-Methyl-2-oxobutanoic acid + CoA + NAD+ <=> 2-Methylpropanoyl-CoA + CO2 + NADH + H+ (R01210, EC 1.2.1.25). Catalysed by 2-oxoisovalerate dehydrogenase E1 component subunit alpha: pdhA (PGC08_00560), pdhA (PGC08_18405); 2-oxoisovalerate dehydrogenase E1 component subunit beta: PGC08_18400; dihydrolipoyl dehydrogenase: lpdA.
(S)-3-Methyl-2-oxopentanoic acid => (S)-2-Methylbutanoyl-CoA. (S)-3-Methyl-2-oxopentanoic acid + CoA + NAD+ <=> (S)-2-Methylbutanoyl-CoA + CO2 + NADH + H+ (R03171, EC 1.2.1.25). Catalysed by 2-oxoisovalerate dehydrogenase E1 component subunit alpha: pdhA; 2-oxoisovalerate dehydrogenase E1 component subunit beta: PGC08_18400; dihydrolipoyl dehydrogenase: lpdA.
alpha-Isopropylmalate => (2R,3S)-3-Isopropylmalate. (2R,3S)-3-Isopropylmalate <=> alpha-Isopropylmalate (R10170, EC 4.2.1.33). Catalysed by 3-isopropylmalate/(R)-2-methylmalate dehydratase large subunit: leuC; 3-isopropylmalate/(R)-2-methylmalate dehydratase small subunit: leuD.
4-Methyl-2-oxopentanoate => 3-Methylbutanoyl-CoA. 4-Methyl-2-oxopentanoate + CoA + NAD+ <=> 3-Methylbutanoyl-CoA + CO2 + NADH + H+ (R01651, EC 1.2.1.25). Catalysed by 2-oxoisovalerate dehydrogenase E1 component subunit alpha: pdhA; 2-oxoisovalerate dehydrogenase E1 component subunit beta: PGC08_18400; dihydrolipoyl dehydrogenase: lpdA.
2-(2'-Methylthio)ethylmalic acid <=> 3-(2'-Methylthio)ethylmalic acid (R08620, EC 4.2.1.170). Catalysed by 3-isopropylmalate/(R)-2-methylmalate dehydratase large subunit: leuC.
2-(3'-Methylthio)propylmalic acid <=> 3-(3'-Methylthio)propylmalic acid (R08624, EC 4.2.1.170). Catalysed by 3-isopropylmalate/(R)-2-methylmalate dehydratase large subunit: leuC.
2-(4'-Methylthio)butylmalic acid <=> 3-(4'-Methylthio)butylmalic acid (R08628, EC 4.2.1.170). Catalysed by 3-isopropylmalate/(R)-2-methylmalate dehydratase large subunit: leuC.
2-(5'-Methylthio)pentylmalic acid <=> 3-(5'-Methylthio)pentylmalic acid (R08634, EC 4.2.1.170). Catalysed by 3-isopropylmalate/(R)-2-methylmalate dehydratase large subunit: leuC.
2-(6'-Methylthio)hexylmalic acid <=> 3-(6'-Methylthio)hexylmalic acid (R08641, EC 4.2.1.170). Catalysed by 3-isopropylmalate/(R)-2-methylmalate dehydratase large subunit: leuC.
2-(7'-Methylthio)heptylmalic acid <=> 3-(7'-Methylthio)heptylmalic acid (R08645, EC 4.2.1.170). Catalysed by 3-isopropylmalate/(R)-2-methylmalate dehydratase large subunit: leuC.

Modules complete in this genome
Ornithine biosynthesis, glutamate => ornithine (M00028)
Citrate cycle, first carbon oxidation, oxaloacetate => 2-oxoglutarate (M00010)
Citrate cycle, second carbon oxidation, 2-oxoglutarate => oxaloacetate (M00011)
Leucine biosynthesis, 2-oxoisovalerate => 2-oxoisocaproate (M00432)
Pyruvate oxidation, pyruvate => acetyl-CoA (M00307)
